formaldehyde assimilation II (assimilatory RuMP Cycle) in an organism or community that the file does not name
Subsystem of Rectum.out.p_ctg.gfa.seq.fa.len.circular.fa.192 (ParkinsonLab/ChickenGIT_modeling), a genome-scale metabolic model of an organism or community that the file does not name. It holds 13 reactions and 2 genes.

1. D-fructose-1,6-bisphosphate D-glyceraldehyde-3-phosphate-lyase (glycerone-phosphate-forming) (rxn00786_c0), EC 4.1.2.13, 4.1.2.7
   D-fructose-1,6-bisphosphate <-> Glyceraldehyde3-phosphate + Glycerone-phosphate  (cytosol)
   Genes: Rectum_out_p_ctg_gfa_seq_fa_len_circular_11174_12004

2. Sedoheptulose 1,7-bisphosphate D-glyceraldehyde-3-phosphate-lyase (rxn01334_c0), EC 4.1.2.13, 4.1.2.7
   Sedoheptulose 1,7-bisphosphate <-> D-Erythrose4-phosphate + Glycerone-phosphate  (cytosol)
   Genes: Rectum_out_p_ctg_gfa_seq_fa_len_circular_11174_12004

3. D-Fructose 1-phosphate D-glyceraldehyde-3-phosphate-lyase (rxn01870_c0), EC 4.1.2.13, 4.1.2.7
   D-fructose-1-phosphate <-> D-Glyceraldehyde + Glycerone-phosphate  (cytosol)
   Genes: Rectum_out_p_ctg_gfa_seq_fa_len_circular_11174_12004

4. beta-D-fructose-1,6-bisphosphate D-glyceraldehyde-3-phosphate-lyase (glycerone-phosphate-forming) (rxn15116_c0), EC 4.1.2.13, 4.1.2.7
   1,6-di-O-phosphonato-beta-D-fructofuranose <-> Glyceraldehyde3-phosphate + Glycerone-phosphate  (cytosol)
   Genes: Rectum_out_p_ctg_gfa_seq_fa_len_circular_11174_12004

5. D-Fructose 6-phosphate:D-glyceraldehyde-3-phosphate glycolaldehyde transferase (rxn00785_c0), EC 2.2.1.1
   D-fructose-6-phosphate + Glyceraldehyde3-phosphate <-> D-Xylulose5-phosphate + D-Erythrose4-phosphate  (cytosol)
   Genes: Rectum_out_p_ctg_gfa_seq_fa_len_circular_679900_677963

6. Sedoheptulose-7-phosphate:D-glyceraldehyde-3-phosphate glycolaldehyde transferase (rxn01200_c0), EC 2.2.1.1
   Glyceraldehyde3-phosphate + Sedoheptulose7-phosphate <-> ribose-5-phosphate + D-Xylulose5-phosphate  (cytosol)
   Genes: Rectum_out_p_ctg_gfa_seq_fa_len_circular_679900_677963

7. sedoheptulose-7-phosphate:D-glyceraldehyde-3-phosphate glycolaldehydetransferase (rxn04443_c0), EC 2.2.1.1
   ribose-5-phosphate + Aminofructose 6-phosphate <-> Sedoheptulose7-phosphate + Iminoerythrose 4-phosphate  (cytosol)
   Genes: Rectum_out_p_ctg_gfa_seq_fa_len_circular_679900_677963

8. D-Sedoheptulose-7-phosphate:thiamin diphosphate glycolaldehydetransferase (rxn04678_c0), EC 2.2.1.1
   Sedoheptulose7-phosphate + TPP <-> ribose-5-phosphate + 2-(1,2-Dihydroxyethyl)-TPP  (cytosol)
   Genes: Rectum_out_p_ctg_gfa_seq_fa_len_circular_679900_677963

9. D-xylulose-5-phosphate:thiamin diphosphate glycolaldehydetransferase (rxn04676_c0), EC 2.2.1.1
   D-Xylulose5-phosphate + TPP <-> Glyceraldehyde3-phosphate + 2-(1,2-Dihydroxyethyl)-TPP  (cytosol)
   Genes: Rectum_out_p_ctg_gfa_seq_fa_len_circular_679900_677963

10. Sedoheptulose-7-phosphate:D-glyceraldehyde-3-phosphate glycolaldehyde transferase (rxn15228_c0), EC 2.2.1.1
   Glyceraldehyde3-phosphate + Sedoheptulose7-phosphate <-> D-Xylulose5-phosphate + alpha-D-Ribose 5-phosphate  (cytosol)
   Genes: Rectum_out_p_ctg_gfa_seq_fa_len_circular_679900_677963

11. beta-D-Fructose 6-phosphate:D-glyceraldehyde-3-phosphate glycolaldehyde transferase (rxn15271_c0), EC 2.2.1.1
   Glyceraldehyde3-phosphate + 6-O-phosphonato-beta-D-fructofuranose <-> D-Xylulose5-phosphate + D-Erythrose4-phosphate  (cytosol)
   Genes: Rectum_out_p_ctg_gfa_seq_fa_len_circular_679900_677963

12. sedoheptulose-7-phosphate:D-glyceraldehyde-3-phosphate glycolaldehydetransferase (rxn15630_c0), EC 2.2.1.1
   Aminofructose 6-phosphate + alpha-D-Ribose 5-phosphate <-> Sedoheptulose7-phosphate + Iminoerythrose 4-phosphate  (cytosol)
   Genes: Rectum_out_p_ctg_gfa_seq_fa_len_circular_679900_677963

13. D-Sedoheptulose-7-phosphate:thiamin diphosphate glycolaldehydetransferase (rxn15640_c0), EC 2.2.1.1
   Sedoheptulose7-phosphate + TPP <-> 2-(1,2-Dihydroxyethyl)-TPP + alpha-D-Ribose 5-phosphate  (cytosol)
   Genes: Rectum_out_p_ctg_gfa_seq_fa_len_circular_679900_677963

Genes: Rectum_out_p_ctg_gfa_seq_fa_len_circular_679900_677963, Rectum_out_p_ctg_gfa_seq_fa_len_circular_11174_12004